Cardiolipin Biosynthesis CL(11:0/16:0/21:0/a-25:0) (SMP0184741)

Organism: Homo sapiens
Category: Metabolite Pathway / Metabolic

Description:
Cardiolipin (CL) is an important component of the inner mitochondrial membrane where it constitutes about 20% of the total lipid composition. It is essential for the optimal function of numerous enzymes that are involved in mitochondrial energy metabolism (Wikipedia). Cardiolipin biosynthesis occurs mainly in the mitochondria, but there also exists an alternative synthesis route for CDP-diacylglycerol that takes place in the endoplasmic reticulum. This second route may supplement this pathway. All membrane-localized enzymes are coloured dark green in the image. First, dihydroxyacetone phosphate (or glycerone phosphate) from glycolysis is used by the cytosolic enzyme glycerol-3-phosphate dehydrogenase [NAD(+)] to synthesize sn-glycerol 3-phosphate. Second, the mitochondrial outer membrane enzyme glycerol-3-phosphate acyltransferase esterifies an acyl-group to the sn-1 position of sn-glycerol 3-phosphate to form 1-acyl-sn-glycerol 3-phosphate (lysophosphatidic acid or LPA). Third, the enzyme 1-acyl-sn-glycerol-3-phosphate acyltransferase converts LPA into phosphatidic acid (PA or 1,2-diacyl-sn-glycerol 3-phosphate) by esterifying an acyl-group to the sn-2 position of the glycerol backbone. PA is then transferred to the inner mitochondrial membrane to continue cardiolipin synthesis. Fourth, magnesium-dependent phosphatidate cytidylyltransferase catalyzes the conversion of PA into CDP-diacylglycerol. Fifth, CDP-diacylglycerol--glycerol-3-phosphate 3-phosphatidyltransferase synthesizes phosphatidylglycerophosphate (PGP). Sixth, phosphatidylglycerophosphatase and protein-tyrosine phosphatase dephosphorylates PGP to form phosphatidylglycerol (PG). Last, cardiolipin synthase catalyzes the synthesis of cardiolipin by transferring a phosphatidyl group from a second CDP-diacylglycerol to PG. It requires a divalent metal cation cofactor.

References:
PMID 16678169, PMID 21173190, PMID 22409430, PMID 18238778, PMID 16460752, PMID 24549054, PMID 7772607, PMID 14702039, PMID 17974005